Alanine, aspartate and glutamate metabolism in Bombilactobacillus mellis
Subsystem of Lactobacillus mellis strain Hon2 (Tjmoutinho/Lactobacillus), a genome-scale metabolic model of Bombilactobacillus mellis. It holds 11 reactions and 13 genes.
The model file names no subsystems; reactions are grouped by the subsystem or pathway that their identifiers have in BiGG, VMH, KEGG or MetaCyc, so a group may be only a fragment of its pathway.

1. Succinate-semialdehyde:NADP+ oxidoreductase, EC 1.2.1.16, 1.2.1.79
   H2O + NADP + 4-Oxobutanoate => NADPH + Succinate + 2 H+  (cytosol)
   Genes: 1218508_._4_._peg_._1335

2. N-Acetyl-L-aspartate amidohydrolase, EC 3.5.1.15
   H2O + N-Acetyl-L-aspartate <=> Acetate + L-Aspartate  (cytosol)
   Genes: 1218508_._4_._peg_._343

3. L-aspartate:L-glutamine amido-ligase (AMP-forming), EC 6.3.5.4
   H2O + ATP + L-Aspartate + L-Glutamine => PPi + AMP + L-Glutamate + 2 H+ + L-Asparagine  (cytosol)
   Genes: 1218508_._4_._peg_._1321

4. L-Glutamate:ammonia ligase (ADP-forming), EC 6.3.1.2
   ATP + NH3 + L-Glutamate => ADP + Phosphate + L-Glutamine + H+  (cytosol)
   Genes: 1218508_._4_._peg_._632

5. L-Aspartate:2-oxoglutarate aminotransferase, EC 2.6.1.1
   2-Oxoglutarate + L-Aspartate <=> L-Glutamate + Oxaloacetate  (cytosol)
   Genes: 1218508_._4_._peg_._1078 or 1218508_._4_._peg_._171 or 1218508_._4_._peg_._208 or 1218508_._4_._peg_._276

6. L-Asparagine amidohydrolase, EC 3.5.1.1, 3.5.1.38
   H2O + L-Asparagine => NH3 + L-Aspartate  (cytosol)
   Genes: 1218508_._4_._peg_._451

7. L-Aspartate:ammonia ligase (AMP-forming), EC 6.3.1.1, 6.3.5.4
   ATP + NH3 + L-Aspartate => PPi + AMP + 2 H+ + L-Asparagine  (cytosol)
   Genes: 1218508_._4_._peg_._1544

8. L-Citrulline:L-aspartate ligase (AMP-forming), EC 6.3.4.5
   ATP + L-Aspartate + Citrulline <=> PPi + AMP + 2 H+ + L-Argininosuccinate  (cytosol)
   Genes: 1218508_._4_._peg_._1332

9. 2-(Nomega-L-arginino)succinate arginine-lyase (fumarate-forming), EC 4.3.2.1
   L-Argininosuccinate <=> L-Arginine + Fumarate  (cytosol)
   Genes: 1218508_._4_._peg_._1333

10. Succinate-semialdehyde:NAD+ oxidoreductase, EC 1.2.1.16, 1.2.1.24
   H2O + NAD + 4-Oxobutanoate => NADH + Succinate + 2 H+  (cytosol)
   Genes: 1218508_._4_._peg_._1335

11. Carbon-dioxide:ammonia ligase (ADP-forming,carbamate-phosphorylating), EC 6.3.4.16, 6.3.4.16-
   H2O + 2 ATP + CO2 + NH3 <=> 2 ADP + Phosphate + 3 H+ + Carbamoylphosphate  (cytosol)
   Genes: 1218508_._4_._peg_._310

Genes: 1218508_._4_._peg_._1335, 1218508_._4_._peg_._1321, 1218508_._4_._peg_._1333, 1218508_._4_._peg_._343, 1218508_._4_._peg_._1544, 1218508_._4_._peg_._632, 1218508_._4_._peg_._310, 1218508_._4_._peg_._1078, 1218508_._4_._peg_._171, 1218508_._4_._peg_._208, 1218508_._4_._peg_._276, 1218508_._4_._peg_._1332, 1218508_._4_._peg_._451